blankName (saracardoso/Metabolic_Models): Beta oxidation of phytanic acid (peroxisomal)
Organism: Homo sapiens
21 reactions and 24 genes.

reaction | equation | compartment | EC | gene rule | PMID
MAR03480 | AMP + phytanoyl-CoA + PPi <=> ATP + CoA + phytanic acid | cytosol | 6.2.1.24 | SLC27A2 | 11356164, 11356164
MAR03482 | AMP + phytanoyl-CoA + PPi <=> ATP + CoA + phytanic acid | peroxisome | 6.2.1.24 | SLC27A2 | 11356164, 11356164, 10198260
MAR03484 | AKG + O2 + phytanoyl-CoA => 2-hydroxyphytanoyl-CoA + CO2 + succinate | peroxisome | 1.14.11.18 | PHYH | 8954107, 8954107, 16186124, 11555634
MAR03486 | 2-hydroxyphytanoyl-CoA => 2(S)-pristanal + formyl-CoA | peroxisome | 4.1.-.- | HACL1 or KRTAP11-1 | 10468558, 10468558, 9166898
MAR03488 | 2(S)-pristanal + H2O + NAD+ => (2R,6S,10S)-pristanate + 2 H+ + NADH | peroxisome | 1.14.11.18 | PHYH | 9662422, 9662422, 11356164, 11356164
MAR03489 | (2R,6S,10S)-pristanate + ATP + CoA <=> (2S)-pristanoyl-CoA + AMP + PPi | peroxisome | 6.2.1.3 | ACSL4 or ACSBG1 or ACOT2 or ACSL3 or ACSBG2 or SLC27A2 or ACSL1 or ACSL6 or ACOT4 or ACSL5 or MEIKIN | 11356164, 11356164
MAR03491 | (2R)-pristanoyl-CoA <=> (2S)-pristanoyl-CoA | peroxisome | 5.1.99.4 | AMACR | 11060344, 11060359, 7649182
MAR03498 | (2S)-pristanoyl-CoA + O2 => H2O2 + trans-2,3-dehydropristanoyl-CoA | peroxisome | 1.3.3.6 | ACOX3 or ACOX1 | 11356164, 9271077, 11356164, 8387517, 8943006, 15599942
MAR03501 | H2O + trans-2,3-dehydropristanoyl-CoA => 3-hydroxypristanoyl-CoA | peroxisome | 4.2.1.17 | HADHA and EHHADH and ECI1 and ECI2 | 11060359, 16385454, 8902629, 9089413
MAR03503 | 3-hydroxypristanoyl-CoA + NAD+ => 3-ketopristanoyl-CoA + H+ + NADH | peroxisome | 1.1.1.35, 1.1.1.211 | ACAA1 and EHHADH and HSD17B4 | 11060359, 16385454, 8902629, 9089413
MAR03505 | 3-ketopristanoyl-CoA + CoA => 4,8,12-trimethyltridecanoyl-CoA + propanoyl-CoA | peroxisome | 2.3.1.154 | ACAA1 and MYO5B | 10706581, 16685654
MAR03506 | 4,8,12-trimethyltridecanoyl-CoA + O2 => (4R,8R,12R)-trimethyl-(2E)-tridecenoyl-CoA + H2O2 | peroxisome | 1.3.3.6 | ACOX3 or ACOX1 | 11356164, 9271077, 11356164, 9271077, 9469587
MAR03508 | (4R,8R,12R)-trimethyl-(2E)-tridecenoyl-CoA + H2O => 3(R)-hydroxy-(4R,8R,12R)-trimethyl-tridecanoyl-CoA | peroxisome | 4.2.1.17 | HADHA and EHHADH and ECI1 and ECI2 | 11060359, 11060359
MAR03509 | 3(R)-hydroxy-(4R,8R,12R)-trimethyl-tridecanoyl-CoA + NAD+ => 3-oxo-(4R,8R,12R)-trimethyl-tridecanoyl-CoA + H+ + NADH | peroxisome | 1.1.1.35, 1.1.1.211 | ACAA1 and EHHADH and HSD17B4 | 11060359, 11060359
MAR03510 | 3-oxo-(4R,8R,12R)-trimethyl-tridecanoyl-CoA + CoA => (2R,6R,10R)-trimethyl-hendecanoyl-CoA + acetyl-CoA | peroxisome | 2.3.1.16 | ACAA1 and MYO5B | 11060359, 11060359
MAR03511 | (2R,6R,10R)-trimethyl-hendecanoyl-CoA => (2S,6R,10R)-trimethyl-hendecanoyl-CoA | peroxisome | 5.1.99.4 | AMACR | 11060359, 11060359
MAR03512 | (2S,6R,10R)-trimethyl-hendecanoyl-CoA + O2 => (2S,6R,10R)-trimethyl-(2E)-hendecenoyl-CoA + H2O2 | peroxisome | 1.3.3.6 | ACOX3 or ACOX1 | 11356164, 9271077, 11356164, 9271077
MAR03513 | (2S,6R,10R)-trimethyl-(2E)-hendecenoyl-CoA + H2O => 3(R)-hydroxy-(2S,6R,10)-trimethyl-hendecanoyl-CoA | peroxisome | 4.2.1.17 | HADHA and EHHADH and ECI1 and ECI2 | 11060359, 11060359
MAR03514 | 3(R)-hydroxy-(2S,6R,10)-trimethyl-hendecanoyl-CoA + NAD+ => 3-oxo-(2S,6R,10R)-trimethyl-hendecanoyl-CoA + H+ + NADH | peroxisome | 1.1.1.35, 1.1.1.211 | ACAA1 and EHHADH and HSD17B4 | 11060359, 11060359
MAR03515 | 3-oxo-(2S,6R,10R)-trimethyl-hendecanoyl-CoA + CoA => 4(R),8-dimethyl-nonanoyl-CoA + propanoyl-CoA | peroxisome | 2.3.1.154 | ACAA1 and MYO5B | 11060359, 11060359
MAR03493 | (2R)-pristanoyl-CoA + AMP + PPi <=> ATP + CoA + pristanic acid | peroxisome | 6.2.1.- | SLC27A2 | 11356164, 11356164, 10198260

Genes: SLC27A2, PHYH, HACL1, KRTAP11-1, ACSL4, ACSBG1, ACOT2, ACSL3, ACSBG2, ACSL1, ACSL6, ACOT4, ACSL5, MEIKIN, AMACR, ACOX3, ACOX1, HADHA, EHHADH, ECI1, ECI2, ACAA1, HSD17B4, MYO5B